Cardiolipin Biosynthesis CL(18:2(9Z,12Z)/18:2(9Z,12Z)/18:2(9Z,12Z)/20:3(8Z,11Z,14Z)) (SMP0085257, PW086275)

Organism: Caenorhabditis elegans
Category: Metabolic

Description:
Cardiolipin (CL) is an important component of the inner mitochondrial membrane where it constitutes about 20% of the total lipid composition. It is essential for the optimal function of numerous enzymes that are involved in mitochondrial energy metabolism (Wikipedia). Cardiolipin biosynthesis occurs mainly in the mitochondria, but there also exists an alternative synthesis route for CDP-diacylglycerol that takes place in the endoplasmic reticulum. This second route may supplement this pathway. All membrane-localized enzymes are coloured dark green in the image. First, dihydroxyacetone phosphate (or glycerone phosphate) from glycolysis is used by the cytosolic enzyme glycerol-3-phosphate dehydrogenase [NAD(+)] to synthesize sn-glycerol 3-phosphate. Second, the mitochondrial outer membrane enzyme glycerol-3-phosphate acyltransferase esterifies an acyl-group to the sn-1 position of sn-glycerol 3-phosphate to form 1-acyl-sn-glycerol 3-phosphate (lysophosphatidic acid or LPA). Third, the enzyme 1-acyl-sn-glycerol-3-phosphate acyltransferase converts LPA into phosphatidic acid (PA or 1,2-diacyl-sn-glycerol 3-phosphate) by esterifying an acyl-group to the sn-2 position of the glycerol backbone. PA is then transferred to the inner mitochondrial membrane to continue cardiolipin synthesis. Fourth, magnesium-dependent phosphatidate cytidylyltransferase catalyzes the conversion of PA into CDP-diacylglycerol. Fifth, CDP-diacylglycerol--glycerol-3-phosphate 3-phosphatidyltransferase synthesizes phosphatidylglycerophosphate (PGP). Sixth, phosphatidylglycerophosphatase and protein-tyrosine phosphatase dephosphorylates PGP to form phosphatidylglycerol (PG). Last, cardiolipin synthase catalyzes the synthesis of cardiolipin by transferring a phosphatidyl group from a second CDP-diacylglycerol to PG.

Reactions and transport:
1. NADH + Dihydroxyacetone phosphate + Hydrogen Ion => NAD + Glycerol 3-phosphate; catalyst: Glycerol-3-phosphate dehydrogenase [NAD(+)], cytoplasmic (gpdh-2)
2. Linoleoyl-CoA + Glycerol 3-phosphate => Coenzyme A + LPA(18:2(9Z,12Z)/0:0); catalyst: Probable glycerol-3-phosphate acyltransferase, mitochondrial (acl-6)
3. Linoleoyl-CoA + LPA(18:2(9Z,12Z)/0:0) => Coenzyme A + PA(18:2(9Z,12Z)/18:2(9Z,12Z)); catalyst: Putative 1-acyl-sn-glycerol-3-phosphate acyltransferase acl-1 (acl-1)
4. Transport: PA(18:2(9Z,12Z)/18:2(9Z,12Z)) [Mitochondrial Outer Membrane] => PA(18:2(9Z,12Z)/18:2(9Z,12Z)) [Mitochondrial Inner Membrane]
5. Cytidine triphosphate + PA(18:2(9Z,12Z)/18:2(9Z,12Z)) => CDP-DG(18:2(9Z,12Z)/18:2(9Z,12Z)) + Pyrophosphate; catalyst: Phosphatidate cytidylyltransferase (cdgs-1); EC 2.7.7.41
6. CDP-DG(18:2(9Z,12Z)/18:2(9Z,12Z)) + Glycerol 3-phosphate => Cytidine monophosphate + PGP(18:2(9Z,12Z)/18:2(9Z,12Z)); catalyst: CDP-diacylglycerol--glycerol-3-phosphate 3-phosphatidyltransferase (pgs-1); EC 2.7.8.5
7. Water + PGP(18:2(9Z,12Z)/18:2(9Z,12Z)) => Phosphate + PG(18:2(9Z,12Z)/18:2(9Z,12Z)); catalyst: Uncharacterized protein (F13D11.3)
8. PG(18:2(9Z,12Z)/18:2(9Z,12Z)) + CDP-DG(18:2(9Z,12Z)/20:3(8Z,11Z,14Z)) => Cytidine monophosphate + CL(18:2(9Z,12Z)/18:2(9Z,12Z)/18:2(9Z,12Z)/20:3(8Z,11Z,14Z)); catalyst: Probable cardiolipin synthase (CMP-forming) (crls-1)

Linked pathways:
Glycolysis via Dihydroxyacetone phosphate

Proteins:
Probable glycerol-3-phosphate dehydrogenase 2 (gpdh-2, P34517); Probable cardiolipin synthase (CMP-forming) (crls-1, O01916); Uncharacterized protein (F13D11.3, Q19388); CDP-diacylglycerol--glycerol-3-phosphate 3-phosphatidyltransferase (pgs-1, Q9BL79); Phosphatidate cytidylyltransferase (cdgs-1, P53439); Putative 1-acyl-sn-glycerol-3-phosphate acyltransferase acl-1 (acl-1, Q93841); Probable glycerol-3-phosphate acyltransferase, mitochondrial (acl-6, Q22949)

Metabolites:
CDP-DG(18:2(9Z,12Z)/18:2(9Z,12Z)); CDP-DG(18:2(9Z,12Z)/20:3(8Z,11Z,14Z)); CL(18:2(9Z,12Z)/18:2(9Z,12Z)/18:2(9Z,12Z)/20:3(8Z,11Z,14Z)); Coenzyme A; Cytidine monophosphate; Cytidine triphosphate; Dihydroxyacetone phosphate; Glycerol 3-phosphate; Hydrogen Ion; LPA(18:2(9Z,12Z)/0:0); Linoleoyl-CoA; NAD; NADH; PA(18:2(9Z,12Z)/18:2(9Z,12Z)); PG(18:2(9Z,12Z)/18:2(9Z,12Z)); PGP(18:2(9Z,12Z)/18:2(9Z,12Z)); Phosphate; Pyrophosphate; Water